Pathway: Biosynthesis of nucleotide sugars - Francisella philomiragia subsp. philomiragia ATCC 25017
KEGG pathway fph01250
Organism: Francisella philomiragia subsp. philomiragia ATCC 25017 (Prokaryotes > Bacteria > other Gammaproteobacteria > Francisella)
Projected from a reference pathway through KEGG orthologs, so not all of it need apply to this organism.
Class: Pathway map

UDP-MurNAc biosynthesis, Fru-6P => UDP-MurNAc (module M00995, complete in this genome)
1) D-Fructose 6-phosphate => D-Glucosamine 6-phosphate. L-Glutamine + D-Fructose 6-phosphate <=> L-Glutamate + D-Glucosamine 6-phosphate (R00768, EC 2.6.1.16). Catalysed by glutamine---fructose-6-phosphate transaminase (isomerizing): Fphi_0039, Fphi_0365.
2) D-Glucosamine 6-phosphate => alpha-D-Glucosamine 1-phosphate. alpha-D-Glucosamine 1-phosphate <=> D-Glucosamine 6-phosphate (R02060, EC 5.4.2.10). Catalysed by phosphoglucosamine mutase: Fphi_0976.
3) alpha-D-Glucosamine 1-phosphate => N-Acetyl-alpha-D-glucosamine 1-phosphate. Acetyl-CoA + alpha-D-Glucosamine 1-phosphate <=> CoA + N-Acetyl-alpha-D-glucosamine 1-phosphate (R05332, EC 2.3.1.157). Catalysed by bifunctional UDP-N-acetylglucosamine pyrophosphorylase / glucosamine-1-phosphate N-acetyltransferase: Fphi_0366.
4) N-Acetyl-alpha-D-glucosamine 1-phosphate => UDP-N-acetyl-alpha-D-glucosamine. UTP + N-Acetyl-alpha-D-glucosamine 1-phosphate <=> Diphosphate + UDP-N-acetyl-alpha-D-glucosamine (R00416, EC 2.7.7.23). Catalysed by bifunctional UDP-N-acetylglucosamine pyrophosphorylase / glucosamine-1-phosphate N-acetyltransferase: Fphi_0366.
5) UDP-N-acetyl-alpha-D-glucosamine => UDP-N-acetyl-3-(1-carboxyvinyl)-D-glucosamine. Phosphoenolpyruvate + UDP-N-acetyl-alpha-D-glucosamine <=> UDP-N-acetyl-3-(1-carboxyvinyl)-D-glucosamine + Orthophosphate (R00660, EC 2.5.1.7). Catalysed by UDP-N-acetylglucosamine 1-carboxyvinyltransferase: Fphi_0390.
6) UDP-N-acetyl-3-(1-carboxyvinyl)-D-glucosamine => UDP-N-acetylmuramate. UDP-N-acetylmuramate + NAD+ <=> UDP-N-acetyl-3-(1-carboxyvinyl)-D-glucosamine + NADH + H+ (R03191, EC 1.3.1.98). Catalysed by UDP-N-acetylmuramate dehydrogenase: Fphi_0389. Alternatively: UDP-N-acetylmuramate + NADP+ <=> UDP-N-acetyl-3-(1-carboxyvinyl)-D-glucosamine + NADPH + H+ (R03192, EC 1.3.1.98). Catalysed by UDP-N-acetylmuramate dehydrogenase: Fphi_0389.

CMP-KDO biosynthesis, ribulose-5P => CMP-KDO (module M00063, complete in this genome)
1) D-Ribulose 5-phosphate => D-Arabinose 5-phosphate. D-Arabinose 5-phosphate <=> D-Ribulose 5-phosphate (R01530, EC 5.3.1.13). Catalysed by arabinose-5-phosphate isomerase: Fphi_1466.
2) D-Arabinose 5-phosphate => 3-Deoxy-D-manno-octulosonate 8-phosphate. 3-Deoxy-D-manno-octulosonate 8-phosphate + Orthophosphate <=> Phosphoenolpyruvate + D-Arabinose 5-phosphate + H2O (R03254, EC 2.5.1.55). Catalysed by 2-dehydro-3-deoxyphosphooctonate aldolase (KDO 8-P synthase): Fphi_0230.
3) 3-Deoxy-D-manno-octulosonate 8-phosphate => 3-Deoxy-D-manno-octulosonate. 3-Deoxy-D-manno-octulosonate 8-phosphate + H2O <=> 3-Deoxy-D-manno-octulosonate + Orthophosphate (R03350, EC 3.1.3.45). Catalysed by 3-deoxy-D-manno-octulosonate 8-phosphate phosphatase (KDO 8-P phosphatase): Fphi_1710.
4) 3-Deoxy-D-manno-octulosonate => CMP-3-deoxy-D-manno-octulosonate. CTP + 3-Deoxy-D-manno-octulosonate <=> Diphosphate + CMP-3-deoxy-D-manno-octulosonate (R03351, EC 2.7.7.38). Catalysed by 3-deoxy-manno-octulosonate cytidylyltransferase (CMP-KDO synthetase): Fphi_1861.

dTDP-L-Rha biosynthesis, Glc-1P => dTDP-L-Rha (module M00793, complete in this genome)
1) D-Glucose 1-phosphate => dTDP-glucose. dTTP + D-Glucose 1-phosphate <=> Diphosphate + dTDP-glucose (R02328, EC 2.7.7.24). Catalysed by glucose-1-phosphate thymidylyltransferase: Fphi_1250.
2) dTDP-glucose => dTDP-4-oxo-6-deoxy-D-glucose. dTDP-glucose <=> dTDP-4-oxo-6-deoxy-D-glucose + H2O (R06513, EC 4.2.1.46). Catalysed by dTDP-glucose 4,6-dehydratase: Fphi_1253.
3) dTDP-4-oxo-6-deoxy-D-glucose <=> dTDP-4-dehydro-beta-L-rhamnose (R06514, EC 5.1.3.13). Catalysed by dTDP-4-dehydrorhamnose 3,5-epimerase: Fphi_1251.
4) dTDP-4-dehydro-beta-L-rhamnose => dTDP-L-rhamnose. dTDP-L-rhamnose + NADP+ <=> dTDP-4-dehydro-beta-L-rhamnose + NADPH + H+ (R02777, EC 1.1.1.133). Catalysed by dTDP-4-dehydrorhamnose reductase: Fphi_1252.

UDP-Glc biosynthesis, Glc => UDP-Glc (module M00549, complete in this genome)
1) alpha-D-Glucose => alpha-D-Glucose 6-phosphate. ATP + alpha-D-Glucose <=> ADP + alpha-D-Glucose 6-phosphate (R01786, EC 2.7.1.2). Catalysed by glucokinase: Fphi_0381; glucokinase: Fphi_0224, Fphi_0225, Fphi_1804.
2) alpha-D-Glucose 6-phosphate => D-Glucose 1-phosphate. D-Glucose 1-phosphate <=> alpha-D-Glucose 6-phosphate (R00959, EC 5.4.2.2). Catalysed by phosphoglucomutase: Fphi_0327.
3) D-Glucose 1-phosphate => UDP-glucose. UTP + D-Glucose 1-phosphate <=> Diphosphate + UDP-glucose (R00289, EC 2.7.7.9). Catalysed by UTP--glucose-1-phosphate uridylyltransferase: Fphi_1879.

GDP-Man biosynthesis, Fru-6P => GDP-Man (module M01000, complete in this genome)
1) D-Fructose 6-phosphate <=> D-Mannose 6-phosphate. D-Mannose 6-phosphate <=> D-Fructose 6-phosphate (R00772, EC 5.3.1.8). Catalysed by mannose-6-phosphate isomerase: Fphi_0428.
2) D-Mannose 6-phosphate <=> D-Mannose 1-phosphate (R01818, EC 5.4.2.8). Catalysed by phosphomannomutase: Fphi_1270.
3) D-Mannose 1-phosphate => GDP-mannose. GTP + D-Mannose 1-phosphate <=> Diphosphate + GDP-mannose (R00885, EC 2.7.7.13). Catalysed by mannose-1-phosphate guanylyltransferase: Fphi_1246.

UDP-Gal biosynthesis, Gal => UDP-Gal (module M00554, complete in this genome)
1) alpha-D-Galactose => alpha-D-Galactose 1-phosphate. ATP + alpha-D-Galactose <=> ADP + alpha-D-Galactose 1-phosphate (R01092, EC 2.7.1.6). Catalysed by galactokinase: Fphi_1857.
2) alpha-D-Galactose 1-phosphate => UDP-alpha-D-galactose. UDP-glucose + alpha-D-Galactose 1-phosphate <=> D-Glucose 1-phosphate + UDP-alpha-D-galactose (R00955, EC 2.7.7.12). Catalysed by UDPglucose--hexose-1-phosphate uridylyltransferase: Fphi_1856.

GDP-L-Fuc biosynthesis, GDP-Man => GDP-L-Fuc (module M01016, complete in this genome)
1) GDP-mannose => GDP-4-dehydro-6-deoxy-D-mannose. GDP-mannose <=> GDP-4-dehydro-6-deoxy-D-mannose + H2O (R00888, EC 4.2.1.47). Catalysed by GDPmannose 4,6-dehydratase: Fphi_1247.
2) GDP-4-dehydro-6-deoxy-D-mannose => GDP-L-fucose. GDP-L-fucose + NADP+ <=> GDP-4-dehydro-6-deoxy-D-mannose + NADPH + H+ (R05692, EC 1.1.1.271). Catalysed by GDP-L-fucose synthase: Fphi_1249.

Further reactions
UDP-N-acetyl-alpha-D-glucosamine => UDP-2-acetamido-4-dehydro-2,6-dideoxyglucose. UDP-N-acetyl-alpha-D-glucosamine <=> UDP-2-acetamido-4-dehydro-2,6-dideoxyglucose + H2O (R10266, EC 4.2.1.135). Catalysed by UDP-N-acetylglucosamine 4,6-dehydratase: Fphi_1243.
Sedoheptulose 7-phosphate <=> D-glycero-beta-D-manno-Heptose 7-phosphate (R05645, EC 5.3.1.28). Catalysed by D-sedoheptulose 7-phosphate isomerase: Fphi_0725.
Sedoheptulose 7-phosphate <=> D-glycero-alpha-D-manno-Heptose 7-phosphate (R09769, EC 5.3.1.28). Catalysed by D-sedoheptulose 7-phosphate isomerase: Fphi_0725.
1,6-Anhydro-N-acetyl-beta-muramate => N-Acetylmuramic acid 6-phosphate. ATP + 1,6-Anhydro-N-acetyl-beta-muramate + H2O <=> ADP + N-Acetylmuramic acid 6-phosphate (R12755, EC 2.7.1.170). Catalysed by anhydro-N-acetylmuramic acid kinase: Fphi_1362.
dTDP-4-amino-4,6-dideoxy-D-galactose => dTDP-4-acetamido-4,6-dideoxy-alpha-D-galactose. Acetyl-CoA + dTDP-4-amino-4,6-dideoxy-D-galactose <=> CoA + dTDP-4-acetamido-4,6-dideoxy-alpha-D-galactose (R10142, EC 2.3.1.210). Catalysed by dTDP-4-amino-4,6-dideoxy-D-galactose acyltransferase: Fphi_0077.
UDP-glucose <=> UDP-alpha-D-galactose (R00291, EC 5.1.3.2). Catalysed by UDP-glucose 4-epimerase: Fphi_1469.
D-Glucose 1-phosphate => ADP-glucose. ATP + D-Glucose 1-phosphate <=> Diphosphate + ADP-glucose (R00948, EC 2.7.7.27). Catalysed by glucose-1-phosphate adenylyltransferase: Fphi_0326.
alpha-D-Glucose 6-phosphate <=> D-Fructose 6-phosphate (R13199, EC 5.3.1.9). Catalysed by glucose-6-phosphate isomerase: Fphi_0158.
D-Fructose => D-Fructose 6-phosphate. ATP + D-Fructose <=> ADP + D-Fructose 6-phosphate (R00760, EC 2.7.1.4). Catalysed by fructokinase: Fphi_0174.

Modules complete in this genome
CMP-KDO biosynthesis, ribulose-5P => CMP-KDO (M00063)
UDP-Glc biosynthesis, Glc => UDP-Glc (M00549)
UDP-Gal biosynthesis, Gal => UDP-Gal (M00554)
dTDP-L-Rha biosynthesis, Glc-1P => dTDP-L-Rha (M00793)
UDP-GlcNAc biosynthesis, prokaryotes, Fru-6P => UDP-GlcNAc (M00909)
UDP-MurNAc biosynthesis, Fru-6P => UDP-MurNAc (M00995)
GDP-L-Fuc biosynthesis, GDP-Man => GDP-L-Fuc (M01016)
GDP-Man biosynthesis, Fru-6P => GDP-Man (M01000)
